Path2Models BMID000000140413: D-Glutamine and D-glutamate metabolism
Organism: Pirellula staleyi (strain ATCC 27377 / DSM 6068 / ICPB 4128)
3 reactions and 7 genes.
The model assigns no subsystems; reactions are grouped by the KEGG pathway of their KEGG reaction, so a group may be only a fragment of its pathway. Arrows are two-way because the pipeline did not curate directions.

reaction | equation | compartment | EC | gene rule | PMID
L-Glutamine amidohydrolase | H2O + L-glutamine zwitterion <-> NH4(+) + L-glutamate | intracellular | 1.4.1.13, 1.4.7.1, 3.5.1.2, 3.5.1.38, 4.3.3.6, 6.3.5.4, 6.3.5.5 | Psta_1753 or Psta_1754 | -
L-glutamate:NAD+ oxidoreductase (deaminating) | H2O + NAD(+) + L-glutamate <-> H(+) + NADH(2-) + NH4(+) + 2-oxoglutarate | intracellular | 1.4.1.2, 1.4.1.3, 1.4.1.4 | Psta_4026 or Psta_0199 or Psta_0200 or Psta_3019 or Psta_4235 | -
L-Glutamate:NADP+ oxidoreductase (deaminating) | H2O + NADP(+) + L-glutamate <-> H(+) + NH4(+) + 2-oxoglutarate + NADPH | intracellular | 1.4.1.13, 1.4.1.2, 1.4.1.3, 1.4.1.4 | Psta_4026 or Psta_0199 or Psta_0200 or Psta_3019 or Psta_4235 | -